KBase model GCF_000237205.1: Glycine, serine and threonine metabolism
Organism: Simkania negevensis Z
11 reactions and 9 genes.
The model file names no subsystems; reactions are grouped by the subsystem or pathway that their identifiers have in BiGG, VMH, KEGG or MetaCyc, so a group may be only a fragment of its pathway.

reaction | equation | compartment | EC | gene rule | PMID
ATP:L-aspartate 4-phosphotransferase | ATP + L-Aspartate <=> ADP + 4-Phospho-L-aspartate | cytosol | 2.7.2.4 | SNE_RS08985 | -
L-Aspartate-4-semialdehyde:NADP+ oxidoreductase (phosphorylating) | NADPH + H+ + 4-Phospho-L-aspartate => NADP + Phosphate + L-Aspartate4-semialdehyde | cytosol | 1.2.1.11 | SNE_RS05550 | -
L-Homoserine:NAD+ oxidoreductase | NADH + H+ + L-Aspartate4-semialdehyde => NAD + L-Homoserine | cytosol | 1.1.1.3 | - | -
3-Phospho-D-glycerate:NAD+ 2-oxidoreductase | NAD + 3-Phosphoglycerate <=> NADH + H+ + 3-Phosphonooxypyruvate | cytosol | 1.1.1.95 | SNE_RS06895 | -
L-2,4-diaminobutanoate carboxy-lyase | H+ + L-2,4-Diaminobutyrate => CO2 + 1,3-Propanediamine | cytosol | 4.1.1.86 | - | -
L-threonine ammonia-lyase (2-oxobutanoate-forming) | L-Threonine => NH3 + 2-Oxobutyrate | cytosol | 4.3.1.19 | - | -
L-serine ammonia-lyase | L-Serine <=> NH3 + Pyruvate | cytosol | 4.2.1.13, 4.3.1.17, 4.3.1.19 | SNE_RS05195 | -
dihydrolipoylprotein:NAD+ oxidoreductase | NAD + Dihydrolipolprotein <=> NADH + H+ + Lipoylprotein | cytosol | 1.8.1.4 | SNE_RS08100 or SNE_RS02830 or SNE_RS02830 | -
5,10-Methylenetetrahydrofolate:glycine hydroxymethyltransferase | H2O + Glycine + 5-10-Methylenetetrahydrofolate <=> L-Serine + Tetrahydrofolate | cytosol | 2.1.2.1 | SNE_RS10325 | -
L-serine hydro-lyase [adding 1-C-(indol-3-yl)glycerol 3-phosphate; L-tryptophan and glyceraldehyde-3-phosphate-forming] | L-Serine + Indoleglycerol phosphate => H2O + L-Tryptophan + Glyceraldehyde3-phosphate | cytosol | 4.2.1.20 | SNE_RS05465 and SNE_RS05470 | -
S-aminomethyldihydrolipoylprotein:(6S)-tetrahydrofolate aminomethyltransferase (ammonia-forming) | Tetrahydrofolate + S-Aminomethyldihydrolipoylprotein => NH3 + 5-10-Methylenetetrahydrofolate + Dihydrolipolprotein | cytosol | 2.1.2.10 | SNE_RS02830 | -